A KEGG organism pathway
Organism: Micromonospora sp. L5 (Prokaryotes > Bacteria > Actinomycetota > Micromonospora)
Derived from the reference map by orthology, which does not show that the pathway is active here.

Genes:
  ML5_2253: L-carnitine dehydratase/bile acid-inducible protein F [K01796; EC 5.1.99.4]
  ML5_5585: L-carnitine dehydratase/bile acid-inducible protein F [K01796; EC 5.1.99.4]
  ML5_4604: acyl-CoA oxidase domain-containing protein [K00232; EC 1.3.3.6]
  ML5_2848: AMP-dependent synthetase and ligase [K01897; EC 6.2.1.3]
  ML5_3755: AMP-dependent synthetase and ligase [K01897; EC 6.2.1.3]
  ML5_3864: AMP-dependent synthetase and ligase [K01897; EC 6.2.1.3]
  ML5_5635: AMP-dependent synthetase and ligase [K01897; EC 6.2.1.3]
  ML5_5927: AMP-dependent synthetase and ligase [K01897; EC 6.2.1.3]
  ML5_1132: NUDIX hydrolase [K03426; EC 3.6.1.22]
  ML5_2514: NUDIX hydrolase [K03426; EC 3.6.1.22]
  ML5_2997: NUDIX hydrolase [K03426; EC 3.6.1.22]
  ML5_2110: D-amino-acid oxidase [K00273; EC 1.4.3.3]
  ML5_2125: D-amino-acid oxidase [K00273; EC 1.4.3.3]
  ML5_0474: isocitrate dehydrogenase, NADP-dependent [K00031; EC 1.1.1.42]
  ML5_0059: pyruvate carboxyltransferase [K01640; EC 4.1.3.4]
  ML5_4642: pyruvate carboxyltransferase [K01640; EC 4.1.3.4]
  ML5_2151: Catalase [K03781; EC 1.11.1.6]

Name of this pathway: Peroxisome - Micromonospora sp. L5
KEGG pathway mil04146
Class: Cellular Processes > Transport and catabolism
